Pathway: Acarbose and validamycin biosynthesis - Actinoplanes sp. N902-109
KEGG pathway actn00525
Organism: Actinoplanes sp. N902-109 (Prokaryotes > Bacteria > Actinomycetota > Actinoplanes)
Genes are placed on KEGG's reference pathway by orthology. The organism may not use every step.
Class: Metabolism > Biosynthesis of other secondary metabolites

Reactions
- D-Glucose 1-phosphate => dTDP-glucose. dTTP + D-Glucose 1-phosphate <=> Diphosphate + dTDP-glucose (R02328, EC 2.7.7.24). Catalysed by glucose-1-phosphate thymidylyltransferase: L083_3142, L083_3224.
- dTDP-glucose => dTDP-4-oxo-6-deoxy-D-glucose. dTDP-glucose <=> dTDP-4-oxo-6-deoxy-D-glucose + H2O (R06513, EC 4.2.1.46). Catalysed by dTDP-glucose 4,6-dehydratase: acbB (L083_3137), L083_3188, L083_5067, L083_8119.
